SRR9206167.asm1 (Gibbons-Lab/2021_microbiome_course_data), a genome-scale metabolic model of an organism or community that the file does not name: subsystems with one or two reactions
The model file names no subsystems; reactions are grouped by the subsystem or pathway that their identifiers have in BiGG, VMH, KEGG or MetaCyc, so a group may be only a fragment of its pathway.

1. 1,3-propanediol dehydrogenase
   H+ + L-Lactaldehyde + NADPH <-> 1,3-Propanediol + NADP+  (cytosol)
   Genes: k141_21_30
2. Manose epimerase
   D-Mannose <-> D-Glucose  (cytosol)
Subsystem: Alternate Carbon

1. 2-dehydropantoate formaldehyde-lyase (3-methyl-2-oxobutanoate-forming), EC 2.1.2.11, 4.1.2.12
   2-Dehydropantoate <-> 3-Methyl-2-oxobutanoate + Formaldehyde  (cytosol)
   Genes: k141_16_31
2. Pantoate---beta-alanine ligase, EC 6.3.2.1
   Beta-Alanine + ATP + (R)-Pantoate -> AMP + H+ + (R)-Pantothenate + Diphosphate  (cytosol)
   Genes: k141_45_13
Subsystem: Pantothenate and CoA biosynthesis

1. 3-Aminopropanoate 2-oxoglutarate aminotransferase
   2-Oxoglutarate + Beta-Alanine <-> L-Glutamate + Malonate semialdehyde  (cytosol)
Subsystem: Alanine, aspartate and glutamate metabolism

1. 4 Aminobenzoate mitochondrial transport via diffusion
   4-Aminobenzoate [cytosol] <-> 4-Aminobenzoate [extracellular space]
2. IBTOLt
   Isobutanol [cytosol] -> Isobutanol [extracellular space]
Subsystem: Transport of unknown mechanism

1. Acetoacetyl CoA reductase, EC 1.1.1.36
   Acetoacetyl-CoA + H+ + NADPH <-> (R)-3-Hydroxybutyryl-CoA + NADP+  (cytosol)
   Genes: k141_36_57
Subsystem: PHB byosynthesis

1. Phosphoacetylglucosamine mutase, EC 5.4.2.3
   N-Acetyl-D-glucosamine 6-phosphate <-> N-Acetyl-D-glucosamine 1-phosphate  (cytosol)
Subsystem: Aminosugars metabolism

1. Acetoin dehydrogenase
   R Acetoin + CoA + NAD+ -> Acetaldehyde + Acetyl-CoA + H+ + NADH  (cytosol)
   Genes: k141_57_172
Subsystem: Alternate Carbon, Butanediol Metabolism

1. O-aceytlhomoserine thiol lyase
   O Acetyl L homoserine + Hydrogen sulfide -> Acetate + L-Homocysteine + H+  (cytosol)
   Genes: k141_57_126
Subsystem: Amino acid metabolism: Cysteine and Methionine metabolism

1. Phosphoribosylaminoimidazole carboxylase, EC 4.1.1.21
   5-amino-1-(5-phospho-D-ribosyl)imidazole + CO2 <-> 5-amino-1-(5-phospho-D-ribosyl)imidazole-4-carboxylate + H+  (cytosol)
   Genes: k141_14_21 or k141_14_22 or (k141_14_21 and k141_14_22)
Subsystem: IMP Biosynthesis

1. Alcohol dehydrogenase  glycerol  NADP, EC 1.1.1.2, 1.1.1.21, 1.1.1.372, 1.1.1.72
   D-Glyceraldehyde + H+ + NADPH <-> Glycerol + NADP+  (cytosol)
   Genes: k141_2_7 or k141_30_43 or k141_52_27
Subsystem: Glycerolipid metabolism

1. S-adenosylmethione:2-demthylmenaquinone methyltransferase (menaquinone 8)
   2-Demethylmenaquinone 8 + S-Adenosyl-L-methionine + H+ -> S-Adenosyl-L-homocysteine + Menaquinol 8  (cytosol)
   Genes: k141_46_100
Subsystem: Ubiquinone Biosynthesis

1. ATP:pantetheine-4'-phosphate adenylyltransferase, EC 2.7.7.3
   ATP + H+ + Pantetheine 4'-phosphate -> Dephospho-CoA + Diphosphate  (cytosol)
   Genes: k141_51_148
Subsystem: Cofactor and Prosthetic Group Biosynthesis, Pantothenate and CoA Biosynthesis

1. Arginase, EC 3.5.3.1
   L-Arginine + H2O -> Ornithine + Urea  (cytosol)
   Genes: k141_2_101
Subsystem: Urea cycle/amino group metabolism

1. ARNO
   L-Arogenate + NAD+ -> CO2 + H+ + NADH + L-Tyrosine  (cytosol)
   Genes: k141_23_51
2. Quinate dehydrogenase  NADP
   NADP+ + Quinate <-> 3-Dehydroquinate + H+ + NADPH  (cytosol)
   Genes: k141_57_40
Subsystem: Phenylalanine, tyrosine and tryptophan biosynthesis

1. Beta glucosidase  periplasmic
   Cellobiose + H2O -> 2 D-Glucose  (periplasm)
   Genes: k141_53_255
Subsystem: Cell Envelope Biosynthesis, Cellulose Metabolism

1. BUTCT2
   Acetoacetate + Butanoyl-CoA -> Acetoacetyl-CoA + Butyrate (n-C4:0)  (cytosol)
Subsystem: Lysine degradation

1. Catalase, EC 1.11.1.21, 1.11.1.6
   2 Hydrogen peroxide -> 2 H2O + O2  (cytosol)
   Genes: k141_31_23 or k141_46_111
2. Superoxide dismutase, EC 1.15.1.1
   2 H+ + 2 Superoxide anion -> Hydrogen peroxide + O2  (cytosol)
   Genes: k141_51_10
Subsystem: ROS Detoxification

1. Choline dehydrogenase, EC 1.1.1.1
   Choline + NAD+ -> Betaine aldehyde + H+ + NADH  (cytosol)
   Genes: k141_2_7 or k141_52_27
Subsystem: Other Amino Acid Metabolism

1. Choline dehydrogenase  FAD dependent, EC 1.1.99.1
   Choline + FAD -> Betaine aldehyde + FADH2  (cytosol)
   Genes: k141_52_27
Subsystem: Other function

1. Menaquinol oxidase  71 protons
   2 H+ [cytosol] + Menaquinol 7 [cytosol] + 0.5 O2 [cytosol] -> H2O [cytosol] + 2 H+ [extracellular space] + Menaquinone 7 [cytosol]
   Genes: k141_2_65 or (k141_2_65 and k141_2_66)
Subsystem: Membrane bioenergetics

1. Menaquinone:FAD oxidoreductase
   FADH2 + Menaquinone 8 -> FAD + Menaquinol 8  (cytosol)
   Genes: k141_42_155 or (k141_42_155 and k141_42_156)
2. Hydrogenase (menaquinone8: 2 protons)
   Hydrogen [cytosol] + 2 H+ [cytosol] + Menaquinone 8 [cytosol] -> 2 H+ [extracellular space] + Menaquinol 8 [cytosol]
   Genes: k141_7_55
Subsystem: Energy Metabolism

1. Farnesyltranstransferase, EC 2.5.1.29
   Farnesyl diphosphate + Isopentenyl diphosphate -> Geranylgeranyl diphosphate + Diphosphate  (cytosol)
   Genes: k141_32_9 or k141_40_16 or k141_53_117
Subsystem: Cholesterol metabolism

1. Glucan hydrolysis by beta-1,4- and beta-1,3 glucosidase
   Beta-1,3/1,4-glucan (Barley, n=4, Glc beta1->3,4 Glc) + 3 H2O -> 4 D-Glucose  (cytosol)
   Genes: k141_53_255 or k141_65_68
2. Glucan hydrolysis by beta-1,4- and beta-1,3 glucosidase
   Beta-1,3/1,4-glucan (Barley, n=6, Glc beta1->3,4 Glc) + 5 H2O -> 6 D-Glucose  (cytosol)
   Genes: k141_53_255 or k141_65_68
Subsystem: Glucan Metabolism

1. 4-aminobutyrate/glutamate antiport
   4-Aminobutanoate [cytosol] + L-Glutamate [extracellular space] <-> 4-Aminobutanoate [extracellular space] + L-Glutamate [cytosol]
   Genes: k141_51_61
Subsystem: Putative Transporters

1. Glycolate dehydrogenase (NAD), EC 1.1.1.26, 1.1.1.29, 1.1.1.79
   Glyoxylate + H+ + NADH -> Glycolate + NAD+  (cytosol)
   Genes: k141_42_55
Subsystem: Glyoxylate Metabolism

1. Gylcine dehydrogenase (deamidating)
   Glyoxylate + H+ + NADH + Ammonium -> Glycine + H2O + NAD+  (cytosol)
   Genes: k141_17_60
Subsystem: Photorespiration/Glyoxylate Degredation

1. Glutathione peridoxase, EC 1.11.1.9
   2 Reduced glutathione + Hydrogen peroxide -> Oxidized glutathione + 2 H2O  (cytosol)
   Genes: k141_53_121 or k141_57_153
Subsystem: Glutathione metabolism

1. Trans-hexaprenyltranstransferase, EC 2.5.1.-
   All trans Hexaprenyl diphosphate + Isopentenyl diphosphate -> All-trans-Heptaprenyl diphosphate + Diphosphate  (cytosol)
   Genes: k141_32_9
Subsystem: Teichoic acid biosynthesis

1. 3-Mercaptopyruvate:Cyanide Sulfurtransferase
   Mercaptopyruvate + Sulfite -> Pyruvate + Thiosulfate  (cytosol)
Subsystem: Sulfite metabolism

1. Isocitrate dehydrogenase (NAD), EC 1.1.1.286, 1.1.1.41
   Isocitrate + NAD+ <-> 2-Oxoglutarate + CO2 + NADH  (cytosol)
   Genes: k141_55_34
Subsystem: Citrate cycle (TCA cycle)

1. B-ketoacyl synthetase (palmitate, n-C16:0), EC 2.3.1.41, 2.3.1.85
   Acetyl-CoA + 20 H+ + 7 Malonyl CoA + 14 NADPH -> 7 CO2 + 8 CoA + 6 H2O + Hexadecanoate (n-C16:0) + 14 NADP+  (cytosol)
   Genes: (k141_23_54 and k141_51_72) or (k141_23_54 and k141_36_57 and k141_45_83) or (k141_23_54 and k141_36_57 and k141_45_83 and k141_46_98 and k141_51_72)
Subsystem: Fatty acid elongation

1. Laminaribiase
   H2O + Laminaribiose -> 2 D-Glucose  (cytosol)
   Genes: k141_53_255 or k141_65_68
Subsystem: Laminarine Metabolism

1. Lysine racemase, EC 5.1.1.5, 5.1.1.9
   L-Lysine <-> D-Lysine  (cytosol)
   Genes: k141_65_40
Subsystem: Lysine metabolism

1. Mannase
   H2O + Mannotriose (beta-1,4) -> D-Mannose + Mannobiose (beta-1,4)  (cytosol)
   Genes: k141_47_17
2. Mannase
   H2O + Mannobiose (beta-1,4) -> 2 D-Mannose  (cytosol)
   Genes: k141_47_17
Subsystem: Mannan Metabolism

1. 2-C-methyl-D-erythritol 4-phosphate cytidylyltransferase
   2-C-methyl-D-erythritol 4-phosphate + CTP + H+ -> 4-(cytidine 5'-diphospho)-2-C-methyl-D-erythritol + Diphosphate  (cytosol)
   Genes: k141_45_20
Subsystem: Cofactor and Prosthetic Group Biosynthesis, Terpenoid backbone biosynthesis

1. Myo Inositol 1 phosphate synthase, EC 5.5.1.4
   D-Glucose 6-phosphate -> 1D-myo-Inositol 1-phosphate  (cytosol)
Subsystem: Inositol phosphate metabolism

1. 5, 10 methylenetetrahydrofolate reductase NADPH, EC 1.5.1.20
   2 H+ + 5,10-Methylenetetrahydrofolate + NADPH -> 5-Methyltetrahydrofolate + NADP+  (cytosol)
   Genes: k141_51_234 or k141_51_235
Subsystem: Cofactor biosynthesis: Folate biosynthesis

1. Nalpha-(beta-alanyl)-L-histidine hydrolase IR
   L-Carnosine + H2O -> Beta-Alanine + L-Histidine  (cytosol)
   Genes: k141_17_56 or k141_31_13 or k141_57_20
Subsystem: beta-Alanine metabolism

1. Ammomnium proton dissociation
   H+ + Ammonia <-> Ammonium  (cytosol)
   Genes: none (spontaneous)
Subsystem: Other

1. Nitrate transport, extracellular
   Nitrate [extracellular space] <-> Nitrate [cytosol]
Subsystem: NO3 transport

1. Nucleoside-triphosphatase (ATP), EC 3.6.1.15, 3.6.1.3, 3.6.1.5, 3.6.1.8, 3.6.3.1, 3.6.3.10, 3.6.3.11, 3.6.3.12, 3.6.3.14, 3.6.3.15, 3.6.3.16, 3.6.3.17, 3.6.3.18, 3.6.3.19, 3.6.3.2, 3.6.3.20, 3.6.3.21, 3.6.3.22, 3.6.3.23, 3.6.3.24, 3.6.3.25, 3.6.3.26, 3.6.3.27, 3.6.3.28, 3.6.3.29, 3.6.3.3, 3.6.3.30, 3.6.3.31, 3.6.3.32, 3.6.3.33, 3.6.3.34, 3.6.3.35, 3.6.3.36, 3.6.3.37, 3.6.3.38, 3.6.3.39, 3.6.3.4, 3.6.3.40, 3.6.3.41, 3.6.3.42, 3.6.3.43, 3.6.3.44, 3.6.3.46, 3.6.3.47, 3.6.3.48, 3.6.3.49, 3.6.3.5, 3.6.3.50, 3.6.3.51, 3.6.3.52, 3.6.3.53, 3.6.3.54, 3.6.3.6, 3.6.3.7, 3.6.3.8, 3.6.3.9, 3.6.4.1, 3.6.4.10, 3.6.4.11, 3.6.4.12, 3.6.4.13, 3.6.4.2, 3.6.4.3, 3.6.4.4, 3.6.4.5, 3.6.4.6, 3.6.4.7, 3.6.4.8, 3.6.4.9
   ATP + H2O -> ADP + H+ + Phosphate  (cytosol)
   Genes: k141_42_209 or k141_53_144
2. ATP maintenance requirement, EC 3.6.1.15, 3.6.1.3, 3.6.1.5
   ATP + H2O -> ADP + H+ + Phosphate  (cytosol)
Subsystem: Biomass and maintenance functions

1. NTRARz
   Nitrate + Reduced thioredoxin -> H2O + Nitrite + Oxidized thioredoxin  (cytosol)
   Genes: k141_53_121
Subsystem: Nitrite metabolism

1. R05611
   All-trans-Heptaprenyl diphosphate + Isopentenyl diphosphate -> All-trans-Octaprenyl diphosphate + Diphosphate  (cytosol)
Subsystem: Ubiquinone and other terpenoid-quinone biosynthesis

1. P52O
   2-Oxoglutarate + Pyridoxamine 5'-phosphate -> D-Glutamate + Pyridoxal 5'-phosphate  (cytosol)
Subsystem: Vitamin B6 metabolism

1. Pyruvate dehydrogenase (lipoamide), EC 1.2.4.1
   H+ + Lipoamide + Pyruvate -> S-Acetyldihydrolipoamide + CO2  (cytosol)
   Genes: k141_57_172
2. Pyruvate dehydrogenase (dihydrolipoamide) reversible, EC 2.3.1.12, 2.3.1.168
   S-Acetyldihydrolipoamide + CoA <-> Acetyl-CoA + Dihydrolipoamide  (cytosol)
Subsystem: Gluconeogenesis

1. Phenethylamine pqq  oxidoreductase  deaminating
   H2O + Phenethylamine + Pyrroloquinoline-quinone -> Ammonium + Phenylacetaldehyde + Reduced pyrroloquinoline-quinone  (periplasm)
Subsystem: Aromatic Compounds Degradation, Phenylacetyl CoA Catabolom

1. Phosphopantothenate-cysteine ligase, EC 6.3.2.5
   D-4'-Phosphopantothenate + CTP + L-Cysteine -> N-((R)-4-Phosphopantothenoyl)-L-cysteine + CDP + H+ + Phosphate  (cytosol)
   Genes: k141_28_66
Subsystem: Vitamins and Cofactor Biosynthesis

1. 4'-Phosphopantothenate:L-cysteine ligase, EC 6.3.2.5
   D-4'-Phosphopantothenate + ATP + L-Cysteine -> N-((R)-4-Phosphopantothenoyl)-L-cysteine + AMP + H+ + Diphosphate  (cytosol)
   Genes: k141_28_66
Subsystem: CoA Biosynthesis

1. Pseudouridylate synthase
   Alpha-D-Ribose 5-phosphate + Uracil -> H2O + Pseudouridine 5 phosphate  (cytosol)
   Genes: k141_53_16
Subsystem: Translation

1. D-sorbitol transport via PEP:Pyr PTS
   Phosphoenolpyruvate [cytosol] + D-Sorbitol [extracellular space] -> Pyruvate [cytosol] + D-Sorbitol 6-phosphate [cytosol]
   Genes: k141_36_62
Subsystem: PEP-dependent transporter

1. Sucrose phosphate synthase, EC 2.4.1.14
   D-Fructose 6-phosphate + UDPglucose -> H+ + Sucrose 6-phosphate + UDP  (cytosol)
   Genes: k141_53_149
Subsystem: Glycogen and sucrose metabolism

1. Thiamine diphosphokinase, EC 2.7.6.2
   ATP + Thiamin -> AMP + H+ + Thiamine diphosphate  (cytosol)
Subsystem: Thiamine metabolism

1. Tryptophan transaminase, EC 2.6.1.27
   2-Oxoglutarate + L-Tryptophan <-> L-Glutamate + Indolepyruvate  (cytosol)
   Genes: k141_2_77 or k141_42_30
Subsystem: Tryptophan metabolism

1. UDP-N-acetyl-D-glucosamine 2-epimerase (Hydrolysis), EC 3.2.1.183, 5.1.3.14, 5.1.3.7
   H2O + UDP-N-acetyl-D-glucosamine <-> N-Acetyl-D-mannosamine + H+ + UDP  (cytosol)
   Genes: k141_46_31 or k141_53_51
2. UDP-N-acetylglucosamine 4-epimerase, EC 5.1.3.2, 5.1.3.7
   UDP-N-acetyl-D-glucosamine <-> UDP-N-acetyl-D-galactosamine  (cytosol)
   Genes: k141_30_70 or k141_53_51
Subsystem: Aminosugar metabolism

1. UDP-N-acetylglucosamine-N-acetylmuramyl-(pentapeptide)pyrophosphoryl-undecaprenol N-acetylglucosamine transferase, EC 2.4.1.227
   Undecaprenyl-diphospho-N-acetylmuramoyl-L-alanyl-gamma-D-glutamyl-L-lysyl-D-alanyl-D-alanine + UDP-N-acetyl-D-glucosamine -> H+ + Undecaprenyl-diphospho-N-acetylmuramoyl-(N-acetylglucosamine)-L-alanyl-gamma-D-glutamyl-L-lysyl-D-alanyl-D-alanine + UDP  (cytosol)
   Genes: k141_32_28
Subsystem: Peptidoglycan Metabolism